Valine, leucine, and isoleucine metabolism in Clostridium formicaceticum ATCC 27076
Subsystem of EMBL GEMs Clostridium formicaceticum ATCC 27076, a genome-scale metabolic model of Clostridium formicaceticum ATCC 27076. It holds 15 reactions and 16 genes.
The model file names no subsystems; reactions are grouped by the subsystem or pathway that their identifiers have in BiGG, VMH, KEGG or MetaCyc, so a group may be only a fragment of its pathway.

1. Acetolactate synthase (ACLS), EC 2.2.1.6
   H+ + 2 Pyruvate -> (S)-2-Acetolactate + CO2  (cytosol)
   Genes: WP_070967807.1 or (WP_070967788.1 and WP_070967807.1) or (WP_070971436.1 and WP_081562090.1)

2. Ketol-acid reductoisomerase (2,3-dihydroxy-3-methylbutanoate) (KARA1), EC 1.1.1.86
   (R)-2,3-Dihydroxy-3-methylbutanoate + NADP+ <-> (S)-2-Acetolactate + H+ + NADPH  (cytosol)
   Genes: WP_070967791.1

3. Dihydroxy-acid dehydratase (2,3-dihydroxy-3-methylbutanoate) (DHAD1), EC 4.2.1.9
   (R)-2,3-Dihydroxy-3-methylbutanoate -> 3-Methyl-2-oxobutanoate + H2O  (cytosol)
   Genes: WP_070965882.1 or WP_070966373.1

4. 2-isopropylmalate synthase (IPPS), EC 2.3.3.13
   3-Methyl-2-oxobutanoate + Acetyl-CoA + H2O -> 3-Carboxy-3-hydroxy-4-methylpentanoate + CoA + H+  (cytosol)
   Genes: WP_070967793.1 or WP_070967797.1

5. 2-isopropylmalate hydratase (IPPMIb), EC 4.2.1.33
   2-Isopropylmaleate + H2O <-> 3-Carboxy-3-hydroxy-4-methylpentanoate  (cytosol)
   Genes: WP_070967800.1 and WP_070967802.1

6. Valine transaminase (VALTA), EC 2.6.1.6
   2-Oxoglutarate + L-Valine <-> 3-Methyl-2-oxobutanoate + L-Glutamate  (cytosol)
   Genes: WP_070964688.1 or WP_070973060.1

7. Isoleucine transaminase (ILETA), EC 2.6.1.42
   2-Oxoglutarate + L-Isoleucine <-> (S)-3-Methyl-2-oxopentanoate + L-Glutamate  (cytosol)
   Genes: WP_070964688.1 or WP_070973060.1

8. Leucine transaminase (LEUTA), EC 2.6.1.67
   2-Oxoglutarate + L-Leucine <-> 4-Methyl-2-oxopentanoate + L-Glutamate  (cytosol)
   Genes: WP_070964688.1 or WP_070973060.1

9. 3-isopropylmalate dehydrogenase (IPMD), EC 1.1.1.85
   3-Carboxy-2-hydroxy-4-methylpentanoate + NAD+ -> 3-Carboxy-4-methyl-2-oxopentanoate + H+ + NADH  (cytosol)
   Genes: WP_070967804.1

10. 2-Oxo-4-methyl-3-carboxypentanoate decarboxylation (OMCDC), EC 1.1.1.85
   3-Carboxy-4-methyl-2-oxopentanoate + H+ -> 4-Methyl-2-oxopentanoate + CO2  (cytosol)
   Genes: none (spontaneous)

11. 3-isopropylmalate dehydratase (IPPMIa), EC 4.2.1.33
   3-Carboxy-2-hydroxy-4-methylpentanoate <-> 2-Isopropylmaleate + H2O  (cytosol)
   Genes: WP_070967800.1 and WP_070967802.1

12. L-threonine deaminase (THRD_L), EC 4.3.1.19
   L-Threonine -> 2-Oxobutanoate + Ammonium  (cytosol)
   Genes: WP_070967185.1 or WP_070972793.1

13. 2-aceto-2-hydroxybutanoate synthase (ACHBS), EC 2.2.1.6
   2-Oxobutanoate + H+ + Pyruvate -> (S)-2-Aceto-2-hydroxybutanoate + CO2  (cytosol)
   Genes: (WP_070967788.1 and WP_070967807.1) or (WP_070971436.1 and WP_081562090.1)

14. Ketol-acid reductoisomerase (2-Acetolactate) (KARA2), EC 1.1.1.86
   (S)-2-Aceto-2-hydroxybutanoate + H+ + NADPH <-> (R)-2,3-Dihydroxy-3-methylpentanoate + NADP+  (cytosol)
   Genes: WP_070967791.1

15. Dihydroxy-acid dehydratase (2,3-dihydroxy-3-methylpentanoate) (DHAD2), EC 4.2.1.9
   (R)-2,3-Dihydroxy-3-methylpentanoate -> (S)-3-Methyl-2-oxopentanoate + H2O  (cytosol)
   Genes: WP_070965882.1 or WP_070966373.1